iSM517 (mathomics/ecosystem): Amino acids and related molecules
Organism: an organism or community that the file does not name
13 reactions and 11 genes.
The model file names no subsystems; reactions are grouped by the subsystem or pathway that their identifiers have in BiGG, VMH, KEGG or MetaCyc, so a group may be only a fragment of its pathway.

1. cut_Cysteine synthase  Selenide
   cut_Selenide + cut_O-Acetyl-L-serine <-> cut_Acetate + cut_S-Sulfo-L-cysteine  (cytosol)
   Genes: B471_RS0104440

2. cut_2 3 diketo 5 methylthiopentyl 1 phosphate enolase, EC 3.1.3.77, 5.3.2.5
   cut_2,3-diketo-5-methylthio-1-phosphopentane <-> cut_2 hydroxy 3 keto 5 methylthiopentenyl 1 phosphate C6H8O6PS + cut_H+  (cytosol)
   Genes: B471_RS0104460

3. cut_Isoleucine dehydrogenase, EC 1.4.1.20, 1.4.1.9
   cut_H2O + cut_Nicotinamide adenine dinucleotide + cut_L-Isoleucine <-> cut_Nicotinamide adenine dinucleotide - reduced + cut_ R 2 Oxo 3 methylpentanoate C6H9O3 + cut_Ammonium + cut_H+  (cytosol)
   Genes: B471_RS0101770

4. cut_2 keto 4 methylthiobutyrate transamination
   cut_L-Aspartate + cut_2-keto-4-methylthiobutyrate -> cut_Oxaloacetate + cut_L-Methionine  (cytosol)
   Genes: B471_RS0114445

5. cut_L methionine S oxide reductase  H2O2
   cut_Hydrogen peroxide + cut_L-Methionine -> cut_H2O + cut_L Methionine S oxide C5H11NO3S  (cytosol)
   Genes: B471_RS0105880

6. cut_Acetylornithine deacetylase, EC 3.5.1.14, 3.5.1.16
   cut_H2O + cut_N2-Acetyl-L-ornithine -> cut_Acetate + cut_Ornithine  (cytosol)
   Genes: B471_RS0118440

7. cut_Ornithine transaminase, EC 2.6.1.13
   cut_2-Oxoglutarate + cut_Ornithine -> cut_L-Glutamate 5-semialdehyde + cut_L-Glutamate  (cytosol)
   Genes: B471_RS0100915

8. cut_Formylmethionine deformylase, EC 3.5.1.31
   cut_H2O + cut_N Formyl L methionine C6H10NO3S -> cut_Formate + cut_L-Methionine  (cytosol)
   Genes: B471_RS0109340

9. cut_L methionine R oxide  H2O2
   cut_Hydrogen peroxide + cut_L-Methionine -> cut_H2O + cut_L methionine R oxide C5H11NO3S  (cytosol)
   Genes: B471_RS0104260

10. cut_3 hydroxy 1 pyrroline 5 carboxylate dehydrogenase, EC 1.5.1.12
   2 cut_H2O + cut_Nicotinamide adenine dinucleotide + cut_L 1 Pyrroline 3 hydroxy 5 carboxylate C5H6NO3 -> cut_4-Hydroxy-L-glutamate + cut_Nicotinamide adenine dinucleotide - reduced + cut_H+  (cytosol)
   Genes: B471_RS0100095

11. cut_L methionine R oxide reductase  trdrd
   cut_L methionine R oxide C5H11NO3S + cut_Reduced thioredoxin -> cut_Oxidized thioredoxin + cut_H2O + cut_L-Methionine  (cytosol)
   Genes: B471_RS0104260

12. cut_L methionine S oxide reductase  trdrd, EC 1.8.4.13, 1.8.4.14
   cut_L Methionine S oxide C5H11NO3S + cut_Reduced thioredoxin -> cut_Oxidized thioredoxin + cut_H2O + cut_L-Methionine  (cytosol)
   Genes: B471_RS0105880

13. cut_Dihydroxy acid dehydratase  2 3 dihydroxy 3 methylpentanoate
   cut_(R)-2,3-Dihydroxy-3-methylpentanoate -> cut_H2O + cut_ R 2 Oxo 3 methylpentanoate C6H9O3  (cytosol)
   Genes: B471_RS0117830